Pathway: C5-Branched dibasic acid metabolism - Burkholderia pseudomallei NCTC 13179
KEGG pathway bpk00660
Organism: Burkholderia pseudomallei NCTC 13179 (Prokaryotes > Bacteria > Betaproteobacteria > Burkholderia)
Derived from the reference map by orthology, which does not show that the pathway is active here.
Class: Metabolism > Carbohydrate metabolism

[Isoleucine biosynthesis, pyruvate => 2-oxobutanoate (module M00535, partly present)]
(1) Pyruvate => (R)-2-Methylmalate. Reaction R07399. No gene is listed for this step.
(2) (R)-2-Methylmalate <=> 2-Methylmaleate. (R)-2-Methylmalate <=> 2-Methylmaleate + H2O (R03896, EC 4.2.1.35). Catalysed by 3-isopropylmalate/(R)-2-methylmalate dehydratase large subunit: leuC (BBK_4425); 3-isopropylmalate/(R)-2-methylmalate dehydratase small subunit: leuD (BBK_4423).
(3) 2-Methylmaleate <=> D-erythro-3-Methylmalate. 2-Methylmaleate + H2O <=> D-erythro-3-Methylmalate (R03898, EC 4.2.1.35). Catalysed by 3-isopropylmalate/(R)-2-methylmalate dehydratase large subunit: leuC; 3-isopropylmalate/(R)-2-methylmalate dehydratase small subunit: leuD.
(4) D-erythro-3-Methylmalate <=> 2-Oxobutanoate. 2-Oxobutanoate + CO2 + NADH + H+ <=> D-erythro-3-Methylmalate + NAD+ (R00994, EC 1.1.1.85). Catalysed by 3-isopropylmalate dehydrogenase: leuB (BBK_4422).

[Further reactions]
  Pyruvate => Parapyruvate. Parapyruvate <=> 2 Pyruvate (R00008, EC 4.1.3.17). Catalysed by 4-hydroxy-4-methyl-2-oxoglutarate aldolase: BBK_4541.
  Pyruvate => (S)-2-Acetolactate. (S)-2-Acetolactate + CO2 <=> 2 Pyruvate (R00226, EC 2.2.1.6). Catalysed by acetolactate synthase I/II/III large subunit: BBK_3536, BBK_1497, BBK_4617, BBK_5617, ilvB (BBK_338); acetolactate synthase I/III small subunit: ilvN (BBK_337).
  Itaconate <=> Itaconyl-CoA. ATP + Itaconate + CoA <=> ADP + Orthophosphate + Itaconyl-CoA (R02404, EC 6.2.1.5). Catalysed by succinyl-CoA synthetase alpha subunit: sucD (BBK_727); succinyl-CoA synthetase beta subunit: sucC (BBK_728).
  Itaconyl-CoA <=> Itaconate. Succinyl-CoA + Itaconate <=> Succinate + Itaconyl-CoA (R02407, EC 2.8.3.-). Catalysed by itaconate CoA-transferase: abfT-1 (BBK_4296).
  (3S)-Citramalyl-CoA <=> Pyruvate. (3S)-Citramalyl-CoA <=> Acetyl-CoA + Pyruvate (R00237, EC 4.1.3.25). Catalysed by (S)-citramalyl-CoA lyase: BBK_4298.
  (3S)-Citramalyl-CoA <=> Itaconyl-CoA. (3S)-Citramalyl-CoA <=> Itaconyl-CoA + H2O (R02491, EC 4.2.1.56). Catalysed by itaconyl-CoA hydratase: BBK_4297.
